One subsystem of Gut microbiome atlas model msp_0183, a genome-scale metabolic model of [Acetobacter] sp. 46 36 & CAG:267 / Alphaproteobacteria bacterium UBA7083 (metagenomic species pangenome msp_0183): 3 reactions.
The model file names no subsystems; reactions are grouped by the subsystem or pathway that their identifiers have in BiGG, VMH, KEGG or MetaCyc, so a group may be only a fragment of its pathway.

- Phosphate + Acetyl-CoA + H+ ⇌ CoA + Acetylphosphate in the cytosol. Acetyl-CoA:orthophosphate acetyltransferase (EC 2.3.1.8), no gene assigned.
- ADP + Acetylphosphate → ATP + Acetate + H+ in the cytosol. ATP:acetate phosphotransferase (EC 2.7.2.1, 2.7.2.15), no gene assigned.
- H2O + NAD + 3-Sulfinoalanine → NADH + H+ + L-Cysteate in the cytosol. rxn01758, no gene assigned.

Subsystem: Taurine and hypotaurine metabolism